iTM686_biofuels.sbml3 (SystemsBioinformatics/cbmpy): Sterol biosynthesis
Organism: Synechocystis sp. PCC 6803
6 reactions and 6 genes.

- Isopentenyl diphosphate + Geranyl diphosphate → Diphosphate + Farnesyl diphosphate in the cytosol. geranyltranstransferase (EC 2.5.1.10), encoded by slr1255.
- Farnesyl diphosphate + Isopentenyl diphosphate → Diphosphate + Geranylgeranyl diphosphate in the cytosol. farnesyltranstransferase (EC 2.5.1.29), encoded by slr0739.
- Isopentenyl diphosphate ⇌ Dimethylallyl diphosphate in the cytosol. isopentenyl-diphosphate D-isomerase (EC 5.3.3.2), encoded by sll1556.
- H+ + Pyruvate + Glyceraldehyde 3-phosphate → CO2 + 1-deoxy-D-xylulose 5-phosphate in the cytosol. 1-deoxy-D-xylulose 5-phosphate synthase (EC 2.2.1.7), encoded by sll1945.
- H+ + NADPH + 1-deoxy-D-xylulose 5-phosphate → NADP+ + 2-C-methyl-D-erythritol 4-phosphate in the cytosol. 1-deoxy-D-xylulose reductoisomerase (EC 1.1.1.267), encoded by sll0019.
- H+ + CTP + 2-C-methyl-D-erythritol 4-phosphate → Diphosphate + 4-(cytidine 5'-diphospho)-2-C-methyl-D-erythritol in the cytosol. 2-C-methyl-D-erythritol 4-phosphate cytidylyltransferase (EC 2.7.7.60), encoded by slr0951.